One subsystem of AGORA2 Helicobacter pylori GAM114Ai, a genome-scale metabolic model of Helicobacter pylori GAM114Ai, version 2.01: 5 reactions and 6 genes.
Reactions are grouped by the subsystem they have in other AGORA2 strains.

reaction | equation | compartment | EC | gene rule | PMID
L-arabinose isomerase | L-arabinose <=> L-Ribulose | cytoplasm | 5.3.1.4 | HMPREF1396_RS05050 | -
2-dehydro-3-deoxygluconokinase | 2-Dehydro-3-deoxy-D-gluconate + ATP => 2-Dehydro-3-deoxy-D-gluconate 6-phosphate + ADP + proton | cytoplasm | 2.7.1.178, 2.7.1.45 | HMPREF1396_RS07060 | -
D ribose aldose ketose isomerase | D-ribose <=> D-ribulose | cytoplasm | - | HMPREF1396_RS03860 | -
L-ribulose-5-phosphate 3-epimerase | L-Ribulose 5-phosphate <=> L-Xylulose 5-phosphate | cytoplasm | - | 1159024.3.374_38.peg | -
xylose isomerase | aldehydo-D-xylose <=> D-xylulose | cytoplasm | 5.3.1.5 | WP_000957620.1 or HMPREF1396_RS06045 | -

Genes: HMPREF1396_RS05050, HMPREF1396_RS07060, HMPREF1396_RS03860, 1159024.3.374_38.peg, WP_000957620.1, HMPREF1396_RS06045

Subsystem: Pentose and glucuronate interconversions